Cationic antimicrobial peptide (CAMP) resistance - Nonlabens sp. MIC269
KEGG pathway nom01503
Organism: Nonlabens sp. MIC269 (Prokaryotes > Bacteria > Bacteroidota > Nonlabens)
The steps and any description are KEGG's general ones. This genome's genes are matched to them by orthology.
Class: Human Diseases > Drug resistance: antimicrobial

## Interactions and regulation (reference wiring, genes placed by orthology)
- Key: -> activation, -| inhibition, => induced expression, =| repressed expression, --- binding, -+- dissociation, ..> indirect effect, -/- lost interaction, ... state change.
- AAT17_00105 [lpxA] -> KDO2-lipid A

## Genes
- AAT17_00650: N-acetylmuramoyl-L-alanine amidase [K01448; EC 3.5.1.28]
- AAT17_12050: peptidylprolyl isomerase [K03767; EC 5.2.1.8]
- AAT17_06200: transporter [K12340]
- AAT17_08280: transporter [K12340]
- AAT17_11570: transporter [K12340]
- AAT17_00105: acyl-ACP--UDP-N-acetylglucosamine O-acyltransferase [K00677; EC 2.3.1.129]
